2702.93 (emmamglass/Gardnerella_Pangenome): Terpenoid backbone biosynthesis
Organism: Gardnerella vaginalis
11 reactions and 8 genes.
The model file names no subsystems; reactions are grouped by the subsystem or pathway that their identifiers have in BiGG, VMH, KEGG or MetaCyc, so a group may be only a fragment of its pathway.
Gene identifiers with a prefix, such as mtho:MOTHE_c13140, appear to be sequence matches in KEGG and can belong to other species.

reaction | equation | compartment | EC | gene rule | PMID
(E)-4-hydroxy-3-methylbut-2-en-1-yl diphosphate reductase | 1-Hydroxy-2-methyl-2-butenyl 4-diphosphate + NADH + H+ => H2O + NAD + DMAPP | cytosol | 1.17.1.2 | mtho:MOTHE_c13140 | -
Isopentenylpyrophosphate Isomerase | Isopentenyldiphosphate <=> DMAPP | cytosol | 5.3.3.2 | pdo:PSDT_1526 | -
(2E,6E)-farnesyl diphosphate synthetase | Isopentenyldiphosphate + DMAPP => PPi + H+ + Geranyldiphosphate | cytosol | 2.5.1.1 | bde:BDP_1413 | -
(2E,6E)-farnesyl diphosphate synthase | Geranyldiphosphate + Isopentenyldiphosphate => Farnesyldiphosphate + PPi + H+ | cytosol | 2.5.1.10 | bde:BDP_1413 | -
Trans,Trans-Farnesyl-Diphosphate:Isopentenyl-Diphosphate Farnesyltranstransferase | Isopentenyldiphosphate + Farnesyldiphosphate => Geranylgeranyl diphosphate + PPi + H+ | cytosol | 2.5.1.29 | bde:BDP_1413 | -
(E)-4-hydroxy-3-methylbut-2-en-1-yl diphosphate reductase | NADPH + H+ + 1-Hydroxy-2-methyl-2-butenyl 4-diphosphate => H2O + NADP + Isopentenyldiphosphate | cytosol | 1.17.1.2 | mtho:MOTHE_c13140 | -
Di-Trans,Poly-Cis-Decaprenyl-Diphosphate:Isopentenyl-Diphosphate | trans,trans,cis-Geranylgeranyl diphosphate + 7 Isopentenyldiphosphate => 7 PPi + 7 H+ + Bactoprenyl diphosphate | cytosol | 2.5.1.31 | badl:BADO_1305 | -
CAAX protease | S-Farnesyl protein + H2O <=> Peptide + Protein C-terminal S-farnesyl-L-cysteine | cytosol | 3.4.22.-, 3.4.24.84 | geo:Geob_0885 | -
Hydroxymethylglutaryl-Coa Reductase | 2 NAD + CoA + Mevalonic acid <=> 2 NADH + 2 H+ + HMG-CoA | cytosol | 1.1.1.88 | pdo:PSDT_1156 | -
Atp:(R)-5-Phosphomevalonate Phosphotransferase | ATP + H+ + 5-phosphomevalonate <=> ADP + 5-diphosphomevalonate | cytosol | 2.7.4.2 | ppc:HMPREF9154_0774 | -
Atp:(R)-5-Diphosphomevalonate Carboxy-Lyase (Adding Atp; Isopentenyl-Diphosphate-Forming) | 5-diphosphomevalonate + ATP => Isopentenyldiphosphate + ADP + Phosphate + CO2 | cytosol | 4.1.1.33 | sij:SCIP_1429 | -